One carbon pool by folate in Gardnerella vaginalis
Subsystem of 2702.185 (emmamglass/bacterialvaginosis_interactions), a genome-scale metabolic model of Gardnerella vaginalis. It holds 13 reactions and 8 genes.
The model file names no subsystems; reactions are grouped by the subsystem or pathway that their identifiers have in BiGG, VMH, KEGG or MetaCyc, so a group may be only a fragment of its pathway.
Gene identifiers with a prefix, such as lpil:LIP_0154, appear to be sequence matches in KEGG and can belong to other species.

reaction | equation | compartment | EC | gene rule | PMID
5-Formyltetrahydrofolate Cyclo-Ligase | 5-Formyltetrahydrofolate + ATP → 5-10-Methenyltetrahydrofolate + ADP + Phosphate | cytosol | 6.3.3.2 | lpil:LIP_0154 | -
Methenyltetrahydrofolate Cyclohydrolase | H+ + 10-Formyltetrahydrofolate ⇌ H2O + 5-10-Methenyltetrahydrofolate | cytosol | 3.5.4.9 | gvg:HMPREF0421_20985 | -
Methylenetetrahydrofolate Dehydrogenase (Nadp+) | NADPH + 5-10-Methenyltetrahydrofolate ⇌ NADP + 5-10-Methylenetetrahydrofolate | cytosol | 1.5.1.5 | gvg:HMPREF0421_20985 | -
5-Methyltetrahydrofolate:Nad+ Oxidoreductase | NADH + H+ + 5-10-Methylenetetrahydrofolate ⇌ NAD + 5-Methyltetrahydrofolate | cytosol | 1.5.1.20 | gvh:HMPREF9231_0818 | -
5,10-methylenetetrahydrofolate reductase (FADH)-(NADP) | NADPH + H+ + 5-10-Methylenetetrahydrofolate ⇌ NADP + 5-Methyltetrahydrofolate | cytosol | 1.5.1.20 | gvh:HMPREF9231_0818 | -
10-Formyltetrahydrofolate:L-methionyl-tRNA N-formyltransferase | 10-Formyltetrahydrofolate + L-Methionyl-tRNA ⇌ Tetrahydrofolate + N-Formylmethionyl-tRNA + H+ | cytosol | 2.1.2.9 | exm:U719_10860 or gvg:HMPREF0421_20794 or thef:E1B22_08265 | -
5,6,7,8-Tetrahydrofolate:Nadp+ Oxidoreductase | Folate + 2 NADPH + 2 H+ ⇌ 2 NADP + Tetrahydrofolate | cytosol | 1.5.1.3 | gvg:HMPREF0421_20548 | -
5,6,7,8-tetrahydrofolate:NADP+ oxidoreductase | NADP + Tetrahydrofolate ⇌ NADPH + H+ + Dihydrofolate | cytosol | 1.5.1.3 | gvg:HMPREF0421_20548 | -
Dihydrofolate:NAD+ oxidoreductase | NAD + Dihydrofolate ⇌ NADH + H+ + Folate | cytosol | 1.5.1.3 | gvg:HMPREF0421_20548 | -
5,6,7,8-Tetrahydrofolate:NAD+ oxidoreductase | 2 NAD + Tetrahydrofolate ⇌ 2 NADH + 2 H+ + Folate | cytosol | 1.5.1.3 | gvg:HMPREF0421_20548 | -
Dihydrofolate:NADP+ oxidoreductase | NADP + Dihydrofolate ⇌ NADPH + H+ + Folate | cytosol | 1.5.1.3 | gvg:HMPREF0421_20548 | -
5,6,7,8-Tetrahydrofolate:NAD+ oxidoreductase | NADH + H+ + Dihydrofolate ⇌ NAD + Tetrahydrofolate | cytosol | 1.5.1.3 | gvg:HMPREF0421_20548 | -
Formate--Tetrahydrofolate Ligase | ATP + Formate + Tetrahydrofolate ⇌ ADP + Phosphate + 10-Formyltetrahydrofolate | cytosol | 6.3.4.3 | gvg:HMPREF0421_20275 | -

Genes: exm:U719_10860, gvg:HMPREF0421_20794, thef:E1B22_08265, gvg:HMPREF0421_20548, lpil:LIP_0154, gvg:HMPREF0421_20985, gvg:HMPREF0421_20275, gvh:HMPREF9231_0818